A KEGG organism pathway
Organism: Sphingomonas sp. FARSPH (Prokaryotes > Bacteria > Alphaproteobacteria > Sphingomonas)
Genes are placed on KEGG's reference pathway by orthology. The organism may not use every step.

[Reactions]
* 3-Chloro-2-methyldienelactone => 3-Chloro-2-methylmaleylacetate. 3-Chloro-2-methyldienelactone + H2O <=> 3-Chloro-2-methylmaleylacetate (R09220, EC 3.1.1.45). Catalysed by carboxymethylenebutenolidase: DM480_06880.
* 2-Chloro-5-methyl-cis-dienelactone => 2-Chloro-5-methylmaleylacetate. 2-Chloro-5-methyl-cis-dienelactone + H2O <=> 2-Chloro-5-methylmaleylacetate (R09222, EC 3.1.1.45). Catalysed by carboxymethylenebutenolidase: DM480_06880.

The pathway described above: Toluene degradation - Sphingomonas sp. FARSPH
KEGG pathway sphf00623
Class: Metabolism > Xenobiotics biodegradation and metabolism
